Pathway: Sulfur metabolism - Listeria monocytogenes SLCC2372 (serotype 1/2c)
KEGG pathway lmx00920
Organism: Listeria monocytogenes SLCC2372 (serotype 1/2c) (Prokaryotes > Bacteria > Bacilli > Listeria)
Derived from the reference map by orthology, which does not show that the pathway is active here.
Class: Metabolism > Energy metabolism

Sulfur is an essential element for life and the metabolism of organic sulfur compounds plays an important role in the global sulfur cycle. Sulfur occurs in various oxidation states ranging from +6 in sulfate to -2 in sulfide (H2S). Sulfate reduction can occur in both an energy consuming assimilatory pathway and an energy producing dissimilatory pathway. The assimilatory pathway, which is found in a wide range of organisms, produces reduced sulfur compounds for the biosynthesis of S-containing amino acids and does not lead to direct excretion of sulfide. In the dissimilatory pathway, which is restricted to obligatory anaerobic bacterial and archaeal lineages, sulfate (or sulfur) is the terminal electron acceptor of the respiratory chain producing large quantities of inorganic sulfide. Both pathways start from the activation of sulfate by reaction with ATP to form adenylyl sulfate (APS). In the assimilatory pathway APS is converted to 3'-phosphoadenylyl sulfate (PAPS) and then reduced to sulfite, and sulfite is further reduced to sulfide by the assimilatory sulfite reductase. In the dissimilatory pathway APS is directly reduced to sulfite, and sulfite is further reduced to sulfide by the dissimilatory sulfite reductase. The capacity for oxidation of sulfur is quite widespread among bacteria and archaea, comprising phototrophs and chemolithoautotrophs. The SOX (sulfur-oxidation) system is a well-known sulfur oxidation pathway and is found in both photosynthetic and non-photosynthetic sulfur-oxidizing bacteria. Green sulfur bacteria and purple sulfur bacteria carry out anoxygenic photosynthesis with reduced sulfur compounds such as sulfide and elemental sulfur, as well as thiosulfate (in some species with the SOX system), as the electron donor for photoautotrophic growth. In some chemolithoautotrophic sulfur oxidizers (such as Thiobacillus denitrificans), it has been suggested that dissimilatory sulfur reduction enzymes operate in the reverse direction, forming a sulfur oxidation pathway from sulfite to APS and then to sulfate.

Cysteine biosynthesis, serine => cysteine (module M00021, complete in this genome)
(1) L-Serine => O-Acetyl-L-serine. L-Serine + Acetyl-CoA <=> O-Acetyl-L-serine + CoA (R00586, EC 2.3.1.30). Catalysed by serine O-acetyltransferase: cysE (LMOSLCC2372_0240).
(2) O-Acetyl-L-serine + Hydrogen sulfide => L-Cysteine. O-Acetyl-L-serine + Hydrogen sulfide <=> L-Cysteine + Acetate (R00897, EC 2.5.1.47). Catalysed by cysteine synthase: cysK (LMOSLCC2372_0224).

Further reactions
3'-Phosphoadenylyl sulfate => Adenylyl sulfate. 3'-Phosphoadenylyl sulfate + H2O <=> Adenylyl sulfate + Orthophosphate (R00508, EC 3.1.3.7). Catalysed by bifunctional oligoribonuclease and PAP phosphatase NrnA: LMOSLCC2372_1638.
O-Succinyl-L-homoserine + Hydrogen sulfide => Succinate + L-Homocysteine. O-Succinyl-L-homoserine + Hydrogen sulfide <=> L-Homocysteine + Succinate (R01288, EC 2.5.1.48). Catalysed by cystathionine gamma-synthase: metC-2 (LMOSLCC2372_1745).
L-Homoserine => O-Succinyl-L-homoserine. Succinyl-CoA + L-Homoserine <=> CoA + O-Succinyl-L-homoserine (R01777, EC 2.3.1.46). Catalysed by homoserine O-acetyltransferase/O-succinyltransferase: metX (LMOSLCC2372_0603).
Alkanesulfonate => Sulfite. Alkanesulfonate + Reduced FMN + Oxygen <=> Aldehyde + FMN + Sulfite + H2O (R07210, EC 1.14.14.5). Catalysed by FMN reductase: LMOSLCC2372_2413.
Methanesulfonic acid => Sulfite. Methanesulfonic acid + Reduced FMN + Oxygen <=> FMN + Sulfite + H2O + Formaldehyde (R10206, EC 1.14.14.34, 1.14.14.5). Catalysed by FMN reductase: LMOSLCC2372_2413.

Modules complete in this genome
Cysteine biosynthesis, serine => cysteine (M00021)
